Exchange and demand reactions in Pseudomonas aeruginosa PAO1
Subsystem of Metabolic_model_2008_MOPS_acetate_lb1000_GPR (medeirosfilho1/Integration-paeruginosa), a genome-scale metabolic model of Pseudomonas aeruginosa PAO1. It holds 219 reactions.

Boundary reactions, cytosol, closed by default: meso-2,6-Diaminoheptanedioate; 3-Phospho-D-glycerate; 4-Methyl-5-(2-hydroxyethyl)-thiazole; Acetoacetyl-CoA; Acetyl-CoA; ADP; 2-Oxoglutarate; L-Alanine; AMP; L-Arginine; L-Asparagine; L-Aspartate; ATP; Cardiolipin; CMP; CO2; Coenzyme A; CTP; L-Cysteine; dAMP; dATP; dCMP; dCTP; dGMP; dGTP; Dihydroxyacetone phosphate; dTMP; dTTP; D-Erythrose 4-phosphate; D-Fructose 6-phosphate; octadecanoate (n-C18:0); hexadecanoate (n-C16:0); Glyceraldehyde 3-phosphate; D-Glucose 6-phosphate; Glycolaldehyde; D-Glucose; L-Glutamine; L-Glutamate; Glycine; Glycerol; Glycogen C6H10O5; GMP; GTP; H2O; H+; Heme O; L-Histidine; L-Isoleucine; L-Lactate; L-Leucine; L-Lysine; Malonyl-CoA; L-Methionine; Nicotinamide adenine dinucleotide; Nicotinamide adenine dinucleotide phosphate; Nicotinamide adenine dinucleotide phosphate - reduced; Ammonium; O2; Oxaloacetate; Phosphoenolpyruvate; L-Phenylalanine; Phosphate; Diphosphate; L-Proline; Pyruvate; alpha-D-Ribose 5-phosphate; L-Serine; Siroheme; Sulfate; L-Threonine; L-Tryptophan; tetradecanoate (C14:0); L-Tyrosine; UDP-N-acetyl-D-glucosamine; UDP-N-acetylmuramate; UDPglucose; UMP; Urea; UTP; L-Valine; 5-Methyltetrahydrofolate; cardiolipin; FAD; Pseudomonas aeruginosa LPS core + KDO2-lipidA; phosphatidylethanolamine; Peptidoglycan subunit of Escherichia coli; phosphatidylglycerol; Protoheme; phosphatidylserine; Putrescine; Spermidine; Succinyl-CoA; Acetylated Alginate; L-rhamnosyl-Lrhamnosyl-3-hydroxydecanoyl-3-hydroxydecanoate; pyocyanin.

Boundary reactions, cytosol, leaves the system: Undecaprenyl diphosphate.

Boundary reactions, extracellular, both ways: Calcium; Chloride ion; Acetate; CO2; Co2+; Cu2+; Fe2+; H+; H2O; K+; Mg; Mn2+; Sodium; Ammonium; O2; Phosphate; Sulfate; Zinc.

Boundary reactions, extracellular, leaves the system: 2-Dehydro-D-gluconate; 4-Aminobutanoate; 4-Hydroxybenzoate; 5-Methylthioadenosine; Pseudomonas aeruginosa A-band lipopolysaccharide; Aerobactin; Acetaldehyde; Adenine; Agmatine; 2-Oxoglutarate; beta-Alanine; D-Alanine; L-Alanine; Acetylated Alginate; Allantoin; L-Arginine; L-Ascorbate; L-Asparagine; L-Aspartate; (R,R)-2,3-Butanediol; butanesulfonate; Cadmium; cellobiose; Choline; Citrate; L-Carnitine; Cytosine; L-Cysteine; L-Cystine; 5'-Deoxyadenosine; ethanesulfonate; Ethanol; Fe3+; Fe-enterobactin; Ferrichrome; N-Formyl-L-methionine; D-Fructose; Fumarate; D-Glucono-1,5-lactone; gamma-butyrobetaine; Glycolaldehyde; D-Glucose; D-Gluconate; L-Glutamine; D-Glutamate; L-Glutamate; Glutarate; Glycine; Glycine betaine; Glycerol; sn-Glycerol 3-phosphate; Guanine; hexadecanoate (n-C16:0); hexanesulfonate; L-Histidine; Hypoxanthine; L-Isoleucine; L-Lactate; L-Leucine; L-Lysine; D-Malate; L-Malate; Malonate; D-Mannose; D-Methionine; L-Methionine; D-Mannitol; Molybdate; Methanesulfonate; cis,cis-muconate; Myristoyl-ACP (n-C14:0ACP); Myristate; Fatty acid (n-C14:0) fa2; N2; Ni2+; Nitrite; Nitrate; octadecanoate (n-C18:0); 2-oxohexanedioic acid; L-Ornithine; Orotate; Palmitoyl-ACP (n-C16:0ACP); peptide; L-Phenylalanine; Phosphonate; 2-heptyl-3-hydroxy-4-quinolone; L-Proline; proline betaine; Putrescine; Pyruvate; D-Ribose; D-Serine; L-Serine; Spermidine; Succinate; Taurine; Thiamin; L-Threonine; Trehalose; L-Tryptophan; L-Tyrosine; Uracil; Urea; L-Valine; Xanthine; D-Xylose.